AGORA2 Enterococcus faecium 7430166 3: Galactose metabolism
Organism: Enterococcus faecium 7430166 3
7 reactions and 9 genes.

- Water + Lactose => D-Galactose + D-glucose in the cytosol. b-galactosidase (EC 3.2.1.23), encoded by SEO_RS09335 or SEO_RS09340.
- ATP + D-Galactose => ADP + D-galactopyranose 1-phosphate + proton in the cytosol. Galactokinase (EC 2.7.1.6), encoded by SEO_RS14200.
- D-galactopyranose 1-phosphate + proton + UTP <=> Diphosphate + UDP-D-galactose(2-) in the cytosol. Galactose-1-Phosphate Uridylyltransferase (EC 2.7.7.10, 2.7.7.64), encoded by SEO_RS08860.
- UDPglucose <=> UDP-D-galactose(2-) in the cytosol. UDPglucose 4-Epimerase (EC 5.1.3.2), encoded by SEO_RS07935 or SEO_RS08855.
- D-galactopyranose 1-phosphate + UDPglucose <=> D-Glucose 1-phosphate + UDP-D-galactose(2-) in the cytosol. UDPglucose-Hexose-1-Phosphate Uridylyltransferase (EC 2.7.7.12), no gene assigned.
- D-Glucose 1-phosphate + proton + UTP <=> Diphosphate + UDPglucose in the cytosol. UTP-Glucose-1-Phosphate Uridylyltransferase (EC 2.7.7.9), encoded by SEO_RS06915 or SEO_RS12700.
- D-Tagatose 1,6-biphosphate <=> Dihydroxyacetone phosphate + Glyceraldehyde 3-phosphate in the cytosol. Tagatose-bisphosphate aldolase (EC 4.1.2.40), encoded by SEO_RS12435.

Genes: SEO_RS14200, SEO_RS08860, SEO_RS06915, SEO_RS12700, SEO_RS09335, SEO_RS09340, SEO_RS12435, SEO_RS07935, SEO_RS08855